Ubiquinone and other terpenoid-quinone biosynthesis in Helicobacter pylori Hp P 28b
Subsystem of AGORA2 Helicobacter pylori Hp P 28b, a genome-scale metabolic model of Helicobacter pylori Hp P 28b, version 2.01. It holds 19 reactions and 8 genes.
Reactions are grouped by the subsystem they have in other AGORA2 strains.

1. S-adenosylmethione:2-demthylmenaquinone methyltransferase (menaquinone 8)
   2-Demethylmenaquinone 8 + S-Adenosyl-L-methionine <-> S-Adenosyl-L-homocysteine + proton + Menaquinone 8  (cytoplasm)
   Genes: 992114.3.1452.peg

2. Chorismate dehydratase
   chorismate -> 3-[(1-Carboxyvinyl)oxy]benzoate + Water  (cytoplasm)
   Genes: 992114.3.828.peg

3. Aminodeoxyfutalosine synthase
   3-[(1-Carboxyvinyl)oxy]benzoate + S-Adenosyl-L-methionine + Water -> 6-Amino-6-deoxyfutalosine + Bicarbonate + L-methionine  (cytoplasm)
   Genes: 992114.3.618.peg

4. Aminodeoxyfutalosine deaminase
   6-Amino-6-deoxyfutalosine + Water -> Futalosinate + Ammonium  (cytoplasm)
   Genes: 992114.3.83.peg

5. Futalosine hydrolase
   Futalosinate + Water -> Dehypoxanthine futalosinate + Hypoxanthine  (cytoplasm)
   Genes: 992114.3.83.peg

6. Dehypoxanthine futalosine:S-adenosyl-L-methionine oxidoreductase (cyclizing)
   S-Adenosyl-L-methionine + Dehypoxanthine futalosinate -> Cyclic dehypoxanthine futalosine + 5-Deoxyadenosine + proton + L-methionine  (cytoplasm)
   Genes: 992114.3.620.peg

7. 1,4-dihydroxy-6-naphthoate synthase (predicted reaction)
   Cyclic dehypoxanthine futalosine -> 1,4-dihydroxy-6-naphthoate + D-Glyceraldehyde  (cytoplasm)
   Genes: 992114.3.150.peg

8. 1,4-dihydroxy-6-naphthoate octaprenyltransferase (predicted reaction)
   1,4-dihydroxy-6-naphthoate + proton + all-trans-Octaprenyl diphosphate -> 2-Demethylmenaquinol 8 + Carbon dioxide + Diphosphate  (cytoplasm)
   Genes: 992114.3.731.peg or 992114.3.1366.peg

9. S-adenosylmethione:2-demthylmenaquinole methyltransferase (menaquinone 8), EC 2.1.1.163
   2-Demethylmenaquinol 8 + S-Adenosyl-L-methionine -> S-Adenosyl-L-homocysteine + proton + Menaquinol 8  (cytoplasm)

10. Aminodeoxyfutalosine nucleosidase
   6-Amino-6-deoxyfutalosine + Water -> Adenine + Dehypoxanthine futalosinate + proton  (cytoplasm)
   Genes: 992114.3.83.peg

11. Chorismate pyruvate lyase, EC 4.1.3.40
   chorismate -> 4-hydroxybenzoate + Pyruvate  (cytoplasm)

12. Hydroxybenzoate octaprenyltransferase, EC 2.5.1.39
   4-hydroxybenzoate + all-trans-Octaprenyl diphosphate -> 3-Octaprenyl-4-hydroxybenzoate + Diphosphate  (cytoplasm)

13. Octaprenyl-hydroxybenzoate decarboxylase, EC 4.1.1.-
   3-Octaprenyl-4-hydroxybenzoate + proton -> 2-Octaprenylphenol + Carbon dioxide  (cytoplasm)

14. 2-Octaprenylphenol hydroxylase (anaerobic)
   2-Octaprenylphenol + 2 ATP + 3 Water + Nicotinamide adenine dinucleotide -> 2-Octaprenyl-6-hydroxyphenol + 2 ADP + 3 proton + Nicotinamide adenine dinucleotide - reduced + 2 hydrogenphosphate  (cytoplasm)

15. 2-octaprenyl-6-hydroxyphenol methylase, EC 2.1.1.222, 2.1.1.64
   2-Octaprenyl-6-hydroxyphenol + S-Adenosyl-L-methionine -> 2-Octaprenyl-6-methoxyphenol + S-Adenosyl-L-homocysteine + proton  (cytoplasm)

16. 2-octaprenyl-6-methoxyphenol hydroxylase (anaerobic), EC 1.14.13.-
   2-Octaprenyl-6-methoxyphenol + 2 ATP + 3 Water + Nicotinamide adenine dinucleotide -> 2-Octaprenyl-6-methoxy-1,4-benzoquinol + 2 ADP + 3 proton + Nicotinamide adenine dinucleotide - reduced + 2 hydrogenphosphate  (cytoplasm)

17. 2-Octaprenyl-6-methoxy-benzoquinol methylase, EC 2.1.1.201
   2-Octaprenyl-6-methoxy-1,4-benzoquinol + S-Adenosyl-L-methionine -> 2-Octaprenyl-3-methyl-6-methoxy- 1,4-benzoquinol + S-Adenosyl-L-homocysteine + proton  (cytoplasm)

18. 2-Octaprenyl-3-methyl-6-methoxy-1,4-benzoquinol hydroxylase (anaerobic), EC 1.14.13.-
   2-Octaprenyl-3-methyl-6-methoxy- 1,4-benzoquinol + 2 ATP + 3 Water + Nicotinamide adenine dinucleotide -> 2-Octaprenyl-3-methyl-5-hydroxy-6-methoxy-1,4-benzoquinol + 2 ADP + 3 proton + Nicotinamide adenine dinucleotide - reduced + 2 hydrogenphosphate  (cytoplasm)

19. 3-Dimethylubiquinonol 3-methyltransferase, EC 2.1.1.64
   2-Octaprenyl-3-methyl-5-hydroxy-6-methoxy-1,4-benzoquinol + S-Adenosyl-L-methionine -> S-Adenosyl-L-homocysteine + proton + Ubiquinol-8  (cytoplasm)